Transport, golgi apparatus in Homo sapiens (part 3 of 5)
Subsystem of Male whole body metabolic reconstruction, Harvetta. (Digital-Metabolic-Twin-Centre/gpuGEM), a genome-scale metabolic model of Homo sapiens. It holds 801 reactions and 10 genes.

reaction | equation | compartment | EC | gene rule | PMID
Agland_PAPtg: "Adenosine 3', 5'-Bisphosphate Golgi Transport" | "Adenosine 3',5'-diphosphate" [Golgi apparatus] => "Adenosine 3',5'-diphosphate" [cytosol] | several | - | - | -
Agland_PItg: "Phosphate Transport, Golgi Apparatus" | Phosphate [Golgi apparatus] => Phosphate [cytosol] | several | - | - | -
Agland_Ser_Thrtg: Ser/Thr Transport (from Golgi to Lysosome) | Protein-Linked Serine Or Threonine Residue (O-Glycosylation Site) [Golgi apparatus] <=> Protein-Linked Serine Or Threonine Residue (O-Glycosylation Site) [compartment l] | several | - | - | -
Agland_SGALSIDEtg: Transport of Sulfatide Galactocerebroside | Sulfatide Galactocerebroside [cytosol] <=> Sulfatide Galactocerebroside [Golgi apparatus] | several | - | - | -
Agland_XSERtg: Xyl-L-Ser (Protein) Transport from Endoplasmic Reticulum to Golgi Apparatus | Xyl-L-Ser (Protein) [endoplasmic reticulum] => Xyl-L-Ser (Protein) [Golgi apparatus] | several | - | - | -
Agland_SPHGNtg: Sphinganine Intracellular Transport | Sphinganine [cytosol] <=> Sphinganine [Golgi apparatus] | several | - | - | -
Agland_SPHINGStg: Sphingosine Intracellular Transport | Sphingosine [cytosol] <=> Sphingosine [Golgi apparatus] | several | - | - | -
Agland_DHCRMtg: "Dihydroceramide Transport, Golgi Apparatus" | Dihydroceramide [cytosol] => Dihydroceramide [Golgi apparatus] | several | - | - | -
Agland_Rtotaltg: Fatty Acid Intracellular Transport | R Total [cytosol] <=> R Total [Golgi apparatus] | several | - | - | -
Urinarybladder_ACtg: "Acetate Transport, Golgi Apparatus" | Acetic acid [cytosol] <=> Acetic acid [Golgi apparatus] | several | - | - | -
Urinarybladder_CERT1gt: Ceramide Transport Protein | N-Acylsphingosine [cytosol] <=> N-Acylsphingosine [Golgi apparatus] | several | - | CERT1 | -
Urinarybladder_CERT2gt: Ceramide Transport Protein | D-Glucosyl-N-Acylsphingosine [cytosol] <=> D-Glucosyl-N-Acylsphingosine [Golgi apparatus] | several | - | CERT1 | -
Urinarybladder_CMPACNAtg: "Transport of Cytidine-5'-Monophosphate-N-Acetyl-Beta-Neuraminate via CMP Antiport, Golgi Apparatus" | Cytidine monophosphate [Golgi apparatus] + Cytidine monophosphate N-acetylneuraminic acid [cytosol] <=> Cytidine monophosphate [cytosol] + Cytidine monophosphate N-acetylneuraminic acid [Golgi apparatus] | several | - | SLC35A1 | -
Urinarybladder_COAtg: "Transport of Coenzyme A (Diffusion), Golgi Apparatus" | Coenzyme A [cytosol] <=> Coenzyme A [Golgi apparatus] | several | - | - | -
Urinarybladder_FUCACNGALACGLCGALGLUSIDEtg: Blood Group Intracellular Transport | "Iv3-A-Neu5Ac,Iii4-A-Fuc-Lc4Cer" [Golgi apparatus] <=> "Iv3-A-Neu5Ac,Iii4-A-Fuc-Lc4Cer" [cytosol] | several | - | - | -
Urinarybladder_GALGALFUCFUCGALACGLCGALACGLCGAL14ACGLCGALGLUSIDEtg: Blood Group Intracellular Transport | (Gal)6 (Glc)1 (GlcNac)3 (LFuc)2 (Cer)1 [Golgi apparatus] <=> (Gal)6 (Glc)1 (GlcNac)3 (LFuc)2 (Cer)1 [cytosol] | several | - | - | -
Urinarybladder_GALGLUSIDEtg: Transport of Galactosyl Glucosyl Ceramide | Galactosyl Glucosyl Ceramide [cytosol] <=> Galactosyl Glucosyl Ceramide [Golgi apparatus] | several | - | - | -
Urinarybladder_GALSIDEtg: Galactocerebroside Intracellular Transport | Galactosylceramide (d18:1/16:0) [cytosol] <=> Galactosylceramide (d18:1/16:0) [Golgi apparatus] | several | - | - | -
Urinarybladder_GDPtg: Transport of Guanosine-5'-Diphosphate | Guanosine diphosphate [cytosol] <=> Guanosine diphosphate [Golgi apparatus] | several | - | - | -
Urinarybladder_H2Otg: "H2O Transport, Golgi Apparatus" | Water [cytosol] <=> Water [Golgi apparatus] | several | - | - | -
Urinarybladder_Htg: "Proton Diffusion, Golgi Apparatus" | Hydrogen Ion [Golgi apparatus] <=> Hydrogen Ion [cytosol] | several | - | - | -
Urinarybladder_NAt3_1g: Sodium Proton Antiporter (H:Na Is 1:1) | Sodium [cytosol] + Hydrogen Ion [Golgi apparatus] <=> Hydrogen Ion [cytosol] + Sodium [Golgi apparatus] | several | - | SLC9A7 or SLC9A8 | -
Urinarybladder_Kt3g: Potassium Transport via Proton Antiport | Hydrogen Ion [Golgi apparatus] + Potassium [cytosol] <=> Hydrogen Ion [cytosol] + Potassium [Golgi apparatus] | several | - | SLC9A7 or SLC9A8 | -
Urinarybladder_OAGD3tg: "Transport of 9-O-Acetylated Gd3, Golgi Apparatus" | 9-O-Acetylated Gd3 [cytosol] <=> 9-O-Acetylated Gd3 [Golgi apparatus] | several | - | - | -
Urinarybladder_PAPStg: 3'-Phosphoadenylyl Sufate Golgi Transport | Phosphoadenosine phosphosulfate [cytosol] <=> Phosphoadenosine phosphosulfate [Golgi apparatus] | several | - | SLC35B2 | -
Urinarybladder_PAPtg: "Adenosine 3', 5'-Bisphosphate Golgi Transport" | "Adenosine 3',5'-diphosphate" [Golgi apparatus] => "Adenosine 3',5'-diphosphate" [cytosol] | several | - | - | -
Urinarybladder_PCHOL_HStg: Phosphatidylcholine Scramblase | Phosphatidylcholine [cytosol] <=> Phosphatidylcholine [Golgi apparatus] | several | - | - | -
Urinarybladder_PItg: "Phosphate Transport, Golgi Apparatus" | Phosphate [Golgi apparatus] => Phosphate [cytosol] | several | - | - | -
Urinarybladder_Ser_Thrtg: Ser/Thr Transport (from Golgi to Lysosome) | Protein-Linked Serine Or Threonine Residue (O-Glycosylation Site) [Golgi apparatus] <=> Protein-Linked Serine Or Threonine Residue (O-Glycosylation Site) [compartment l] | several | - | - | -
Urinarybladder_SGALSIDEtg: Transport of Sulfatide Galactocerebroside | Sulfatide Galactocerebroside [cytosol] <=> Sulfatide Galactocerebroside [Golgi apparatus] | several | - | - | -
Urinarybladder_SPHMYLNtg: Sphingomyelin Intracellular Transport | Sphingomyelin [cytosol] <=> Sphingomyelin [Golgi apparatus] | several | - | - | -
Urinarybladder_XSERtg: Xyl-L-Ser (Protein) Transport from Endoplasmic Reticulum to Golgi Apparatus | Xyl-L-Ser (Protein) [endoplasmic reticulum] => Xyl-L-Ser (Protein) [Golgi apparatus] | several | - | - | -
Urinarybladder_DAG_HStg: Diacylglycerol Golgi Export | Diglyceride [Golgi apparatus] => Diglyceride [cytosol] | several | - | - | -
Urinarybladder_ATPtg: "ADP/ATP Transporter, Golgi" | Adenosine triphosphate [cytosol] + ADP [Golgi apparatus] => ADP [cytosol] + Adenosine triphosphate [Golgi apparatus] | several | - | - | -
Thyroidgland_ACGALtlg: N-Acetyl-Galactosamine Intracellular Transport | N-Acetylgalactosamine [Golgi apparatus] <=> N-Acetylgalactosamine [cytosol] | several | - | - | -
Thyroidgland_ACGBGBSIDEtg: Acgbgbside Hs Intracellular Transport | Beta GalNAc globoside (homo sapiens) [cytosol] <=> Beta GalNAc globoside (homo sapiens) [Golgi apparatus] | several | - | - | -
Thyroidgland_ACtg: "Acetate Transport, Golgi Apparatus" | Acetic acid [cytosol] <=> Acetic acid [Golgi apparatus] | several | - | - | -
Thyroidgland_CERT1gt: Ceramide Transport Protein | N-Acylsphingosine [cytosol] <=> N-Acylsphingosine [Golgi apparatus] | several | - | CERT1 | -
Thyroidgland_CMPACNAtg: "Transport of Cytidine-5'-Monophosphate-N-Acetyl-Beta-Neuraminate via CMP Antiport, Golgi Apparatus" | Cytidine monophosphate [Golgi apparatus] + Cytidine monophosphate N-acetylneuraminic acid [cytosol] <=> Cytidine monophosphate [cytosol] + Cytidine monophosphate N-acetylneuraminic acid [Golgi apparatus] | several | - | SLC35A1 | -
Thyroidgland_CO2tg: CO2 Golgi Transport | Carbon dioxide [cytosol] <=> Carbon dioxide [Golgi apparatus] | several | - | - | -
Thyroidgland_F1Atg: Transport of F1Alpha (from Golgi to Lysosome) | F1Alpha [Golgi apparatus] <=> F1Alpha [compartment l] | several | - | - | -
Thyroidgland_FUCACNGALACGLCGALGLUSIDEtg: Blood Group Intracellular Transport | "Iv3-A-Neu5Ac,Iii4-A-Fuc-Lc4Cer" [Golgi apparatus] <=> "Iv3-A-Neu5Ac,Iii4-A-Fuc-Lc4Cer" [cytosol] | several | - | - | -
Thyroidgland_GALGALFUCFUCGALACGLCGALACGLCGAL14ACGLCGALGLUSIDEtg: Blood Group Intracellular Transport | (Gal)6 (Glc)1 (GlcNac)3 (LFuc)2 (Cer)1 [Golgi apparatus] <=> (Gal)6 (Glc)1 (GlcNac)3 (LFuc)2 (Cer)1 [cytosol] | several | - | - | -
Thyroidgland_GALGLUSIDEtg: Transport of Galactosyl Glucosyl Ceramide | Galactosyl Glucosyl Ceramide [cytosol] <=> Galactosyl Glucosyl Ceramide [Golgi apparatus] | several | - | - | -
Thyroidgland_GALSIDEtg: Galactocerebroside Intracellular Transport | Galactosylceramide (d18:1/16:0) [cytosol] <=> Galactosylceramide (d18:1/16:0) [Golgi apparatus] | several | - | - | -
Thyroidgland_GDPtg: Transport of Guanosine-5'-Diphosphate | Guanosine diphosphate [cytosol] <=> Guanosine diphosphate [Golgi apparatus] | several | - | - | -
Thyroidgland_H2Otg: "H2O Transport, Golgi Apparatus" | Water [cytosol] <=> Water [Golgi apparatus] | several | - | - | -
Thyroidgland_Htg: "Proton Diffusion, Golgi Apparatus" | Hydrogen Ion [Golgi apparatus] <=> Hydrogen Ion [cytosol] | several | - | - | -
Thyroidgland_NAt3_1g: Sodium Proton Antiporter (H:Na Is 1:1) | Sodium [cytosol] + Hydrogen Ion [Golgi apparatus] <=> Hydrogen Ion [cytosol] + Sodium [Golgi apparatus] | several | - | SLC9A7 or SLC9A8 | -
Thyroidgland_PAPStg: 3'-Phosphoadenylyl Sufate Golgi Transport | Phosphoadenosine phosphosulfate [cytosol] <=> Phosphoadenosine phosphosulfate [Golgi apparatus] | several | - | SLC35B2 | -
Thyroidgland_PAPtg: "Adenosine 3', 5'-Bisphosphate Golgi Transport" | "Adenosine 3',5'-diphosphate" [Golgi apparatus] => "Adenosine 3',5'-diphosphate" [cytosol] | several | - | - | -
Thyroidgland_PItg: "Phosphate Transport, Golgi Apparatus" | Phosphate [Golgi apparatus] => Phosphate [cytosol] | several | - | - | -
Thyroidgland_Ser_Thrtg: Ser/Thr Transport (from Golgi to Lysosome) | Protein-Linked Serine Or Threonine Residue (O-Glycosylation Site) [Golgi apparatus] <=> Protein-Linked Serine Or Threonine Residue (O-Glycosylation Site) [compartment l] | several | - | - | -
Thyroidgland_SGALSIDEtg: Transport of Sulfatide Galactocerebroside | Sulfatide Galactocerebroside [cytosol] <=> Sulfatide Galactocerebroside [Golgi apparatus] | several | - | - | -
Thyroidgland_XSERtg: Xyl-L-Ser (Protein) Transport from Endoplasmic Reticulum to Golgi Apparatus | Xyl-L-Ser (Protein) [endoplasmic reticulum] => Xyl-L-Ser (Protein) [Golgi apparatus] | several | - | - | -
Thyroidgland_GNCORE2t: "Transport of gncore 2, Golgi Apparatus" | "GlcNac-Alpha-1,4-Core 2" [Golgi apparatus] <=> "GlcNac-Alpha-1,4-Core 2" [cytosol] | several | - | - | -
Thyroidgland_SPHINGStg: Sphingosine Intracellular Transport | Sphingosine [cytosol] <=> Sphingosine [Golgi apparatus] | several | - | - | -
Thyroidgland_Rtotaltg: Fatty Acid Intracellular Transport | R Total [cytosol] <=> R Total [Golgi apparatus] | several | - | - | -
Pthyroidgland_ACNACNGAL14ACGLCGALGLUSIDEtg: Blood Group Intracellular Transport | "3',8'-LD1" [Golgi apparatus] <=> "3',8'-LD1" [cytosol] | several | - | - | -
Pthyroidgland_ACtg: "Acetate Transport, Golgi Apparatus" | Acetic acid [cytosol] <=> Acetic acid [Golgi apparatus] | several | - | - | -
Pthyroidgland_CMPACNAtg: "Transport of Cytidine-5'-Monophosphate-N-Acetyl-Beta-Neuraminate via CMP Antiport, Golgi Apparatus" | Cytidine monophosphate [Golgi apparatus] + Cytidine monophosphate N-acetylneuraminic acid [cytosol] <=> Cytidine monophosphate [cytosol] + Cytidine monophosphate N-acetylneuraminic acid [Golgi apparatus] | several | - | SLC35A1 | -
Pthyroidgland_CO2tg: CO2 Golgi Transport | Carbon dioxide [cytosol] <=> Carbon dioxide [Golgi apparatus] | several | - | - | -
Pthyroidgland_FUCACNGALACGLCGALGLUSIDEtg: Blood Group Intracellular Transport | "Iv3-A-Neu5Ac,Iii4-A-Fuc-Lc4Cer" [Golgi apparatus] <=> "Iv3-A-Neu5Ac,Iii4-A-Fuc-Lc4Cer" [cytosol] | several | - | - | -
Pthyroidgland_GALGALFUCFUCGALACGLCGALACGLCGAL14ACGLCGALGLUSIDEtg: Blood Group Intracellular Transport | (Gal)6 (Glc)1 (GlcNac)3 (LFuc)2 (Cer)1 [Golgi apparatus] <=> (Gal)6 (Glc)1 (GlcNac)3 (LFuc)2 (Cer)1 [cytosol] | several | - | - | -
Pthyroidgland_GALGLUSIDEtg: Transport of Galactosyl Glucosyl Ceramide | Galactosyl Glucosyl Ceramide [cytosol] <=> Galactosyl Glucosyl Ceramide [Golgi apparatus] | several | - | - | -
Pthyroidgland_GALSIDEtg: Galactocerebroside Intracellular Transport | Galactosylceramide (d18:1/16:0) [cytosol] <=> Galactosylceramide (d18:1/16:0) [Golgi apparatus] | several | - | - | -
Pthyroidgland_GDPtg: Transport of Guanosine-5'-Diphosphate | Guanosine diphosphate [cytosol] <=> Guanosine diphosphate [Golgi apparatus] | several | - | - | -
Pthyroidgland_H2Otg: "H2O Transport, Golgi Apparatus" | Water [cytosol] <=> Water [Golgi apparatus] | several | - | - | -
Pthyroidgland_Htg: "Proton Diffusion, Golgi Apparatus" | Hydrogen Ion [Golgi apparatus] <=> Hydrogen Ion [cytosol] | several | - | - | -
Pthyroidgland_NAt3_1g: Sodium Proton Antiporter (H:Na Is 1:1) | Sodium [cytosol] + Hydrogen Ion [Golgi apparatus] <=> Hydrogen Ion [cytosol] + Sodium [Golgi apparatus] | several | - | SLC9A7 or SLC9A8 | -
Pthyroidgland_PAPStg: 3'-Phosphoadenylyl Sufate Golgi Transport | Phosphoadenosine phosphosulfate [cytosol] <=> Phosphoadenosine phosphosulfate [Golgi apparatus] | several | - | SLC35B2 | -
Pthyroidgland_PAPtg: "Adenosine 3', 5'-Bisphosphate Golgi Transport" | "Adenosine 3',5'-diphosphate" [Golgi apparatus] => "Adenosine 3',5'-diphosphate" [cytosol] | several | - | - | -
Pthyroidgland_PItg: "Phosphate Transport, Golgi Apparatus" | Phosphate [Golgi apparatus] => Phosphate [cytosol] | several | - | - | -
Pthyroidgland_Ser_Thrtg: Ser/Thr Transport (from Golgi to Lysosome) | Protein-Linked Serine Or Threonine Residue (O-Glycosylation Site) [Golgi apparatus] <=> Protein-Linked Serine Or Threonine Residue (O-Glycosylation Site) [compartment l] | several | - | - | -
Pthyroidgland_SGALSIDEtg: Transport of Sulfatide Galactocerebroside | Sulfatide Galactocerebroside [cytosol] <=> Sulfatide Galactocerebroside [Golgi apparatus] | several | - | - | -
Pthyroidgland_XSERtg: Xyl-L-Ser (Protein) Transport from Endoplasmic Reticulum to Golgi Apparatus | Xyl-L-Ser (Protein) [endoplasmic reticulum] => Xyl-L-Ser (Protein) [Golgi apparatus] | several | - | - | -
Stomach_ACGALtlg: N-Acetyl-Galactosamine Intracellular Transport | N-Acetylgalactosamine [Golgi apparatus] <=> N-Acetylgalactosamine [cytosol] | several | - | - | -
Stomach_ACGBGBSIDEtg: Acgbgbside Hs Intracellular Transport | Beta GalNAc globoside (homo sapiens) [cytosol] <=> Beta GalNAc globoside (homo sapiens) [Golgi apparatus] | several | - | - | -
Stomach_ACNACNGAL14ACGLCGALGLUSIDEtg: Blood Group Intracellular Transport | "3',8'-LD1" [Golgi apparatus] <=> "3',8'-LD1" [cytosol] | several | - | - | -
Stomach_ACNACNGALGBSIDEtg: Acnacngalgbside Hs Intracellular Transport | Disialyl-Galactosylgloboside [cytosol] <=> Disialyl-Galactosylgloboside [Golgi apparatus] | several | - | - | -
Stomach_ACtg: "Acetate Transport, Golgi Apparatus" | Acetic acid [cytosol] <=> Acetic acid [Golgi apparatus] | several | - | - | -
Stomach_CERT2gt: Ceramide Transport Protein | D-Glucosyl-N-Acylsphingosine [cytosol] <=> D-Glucosyl-N-Acylsphingosine [Golgi apparatus] | several | - | CERT1 | -
Stomach_CMPACNAtg: "Transport of Cytidine-5'-Monophosphate-N-Acetyl-Beta-Neuraminate via CMP Antiport, Golgi Apparatus" | Cytidine monophosphate [Golgi apparatus] + Cytidine monophosphate N-acetylneuraminic acid [cytosol] <=> Cytidine monophosphate [cytosol] + Cytidine monophosphate N-acetylneuraminic acid [Golgi apparatus] | several | - | SLC35A1 | -
Stomach_CO2tg: CO2 Golgi Transport | Carbon dioxide [cytosol] <=> Carbon dioxide [Golgi apparatus] | several | - | - | -
Stomach_COAtg: "Transport of Coenzyme A (Diffusion), Golgi Apparatus" | Coenzyme A [cytosol] <=> Coenzyme A [Golgi apparatus] | several | - | - | -
Stomach_FUCACNGALACGLCGALGLUSIDEtg: Blood Group Intracellular Transport | "Iv3-A-Neu5Ac,Iii4-A-Fuc-Lc4Cer" [Golgi apparatus] <=> "Iv3-A-Neu5Ac,Iii4-A-Fuc-Lc4Cer" [cytosol] | several | - | - | -
Stomach_GALGALFUCFUCGALACGLCGALACGLCGAL14ACGLCGALGLUSIDEtg: Blood Group Intracellular Transport | (Gal)6 (Glc)1 (GlcNac)3 (LFuc)2 (Cer)1 [Golgi apparatus] <=> (Gal)6 (Glc)1 (GlcNac)3 (LFuc)2 (Cer)1 [cytosol] | several | - | - | -
Stomach_GALGLUSIDEtg: Transport of Galactosyl Glucosyl Ceramide | Galactosyl Glucosyl Ceramide [cytosol] <=> Galactosyl Glucosyl Ceramide [Golgi apparatus] | several | - | - | -
Stomach_GALSIDEtg: Galactocerebroside Intracellular Transport | Galactosylceramide (d18:1/16:0) [cytosol] <=> Galactosylceramide (d18:1/16:0) [Golgi apparatus] | several | - | - | -
Stomach_GDPtg: Transport of Guanosine-5'-Diphosphate | Guanosine diphosphate [cytosol] <=> Guanosine diphosphate [Golgi apparatus] | several | - | - | -
Stomach_H2Otg: "H2O Transport, Golgi Apparatus" | Water [cytosol] <=> Water [Golgi apparatus] | several | - | - | -
Stomach_Htg: "Proton Diffusion, Golgi Apparatus" | Hydrogen Ion [Golgi apparatus] <=> Hydrogen Ion [cytosol] | several | - | - | -
Stomach_Kt3g: Potassium Transport via Proton Antiport | Hydrogen Ion [Golgi apparatus] + Potassium [cytosol] <=> Hydrogen Ion [cytosol] + Potassium [Golgi apparatus] | several | - | SLC9A7 or SLC9A8 | -
Stomach_OAGD3tg: "Transport of 9-O-Acetylated Gd3, Golgi Apparatus" | 9-O-Acetylated Gd3 [cytosol] <=> 9-O-Acetylated Gd3 [Golgi apparatus] | several | - | - | -
Stomach_PAPStg: 3'-Phosphoadenylyl Sufate Golgi Transport | Phosphoadenosine phosphosulfate [cytosol] <=> Phosphoadenosine phosphosulfate [Golgi apparatus] | several | - | SLC35B2 | -
Stomach_PAPtg: "Adenosine 3', 5'-Bisphosphate Golgi Transport" | "Adenosine 3',5'-diphosphate" [Golgi apparatus] => "Adenosine 3',5'-diphosphate" [cytosol] | several | - | - | -
Stomach_PItg: "Phosphate Transport, Golgi Apparatus" | Phosphate [Golgi apparatus] => Phosphate [cytosol] | several | - | - | -
Stomach_Ser_Thrtg: Ser/Thr Transport (from Golgi to Lysosome) | Protein-Linked Serine Or Threonine Residue (O-Glycosylation Site) [Golgi apparatus] <=> Protein-Linked Serine Or Threonine Residue (O-Glycosylation Site) [compartment l] | several | - | - | -
Stomach_SGALSIDEtg: Transport of Sulfatide Galactocerebroside | Sulfatide Galactocerebroside [cytosol] <=> Sulfatide Galactocerebroside [Golgi apparatus] | several | - | - | -
Stomach_XSERtg: Xyl-L-Ser (Protein) Transport from Endoplasmic Reticulum to Golgi Apparatus | Xyl-L-Ser (Protein) [endoplasmic reticulum] => Xyl-L-Ser (Protein) [Golgi apparatus] | several | - | - | -
Stomach_ATPtg: "ADP/ATP Transporter, Golgi" | Adenosine triphosphate [cytosol] + ADP [Golgi apparatus] => ADP [cytosol] + Adenosine triphosphate [Golgi apparatus] | several | - | - | -
Ovary_ACtg: "Acetate Transport, Golgi Apparatus" | Acetic acid [cytosol] <=> Acetic acid [Golgi apparatus] | several | - | - | -
Ovary_CMPACNAtg: "Transport of Cytidine-5'-Monophosphate-N-Acetyl-Beta-Neuraminate via CMP Antiport, Golgi Apparatus" | Cytidine monophosphate [Golgi apparatus] + Cytidine monophosphate N-acetylneuraminic acid [cytosol] <=> Cytidine monophosphate [cytosol] + Cytidine monophosphate N-acetylneuraminic acid [Golgi apparatus] | several | - | SLC35A1 | -
Ovary_CO2tg: CO2 Golgi Transport | Carbon dioxide [cytosol] <=> Carbon dioxide [Golgi apparatus] | several | - | - | -
Ovary_FUCACNGALACGLCGALGLUSIDEtg: Blood Group Intracellular Transport | "Iv3-A-Neu5Ac,Iii4-A-Fuc-Lc4Cer" [Golgi apparatus] <=> "Iv3-A-Neu5Ac,Iii4-A-Fuc-Lc4Cer" [cytosol] | several | - | - | -
Ovary_GALGALFUCFUCGALACGLCGALACGLCGAL14ACGLCGALGLUSIDEtg: Blood Group Intracellular Transport | (Gal)6 (Glc)1 (GlcNac)3 (LFuc)2 (Cer)1 [Golgi apparatus] <=> (Gal)6 (Glc)1 (GlcNac)3 (LFuc)2 (Cer)1 [cytosol] | several | - | - | -
Ovary_GALGLUSIDEtg: Transport of Galactosyl Glucosyl Ceramide | Galactosyl Glucosyl Ceramide [cytosol] <=> Galactosyl Glucosyl Ceramide [Golgi apparatus] | several | - | - | -
Ovary_GDPtg: Transport of Guanosine-5'-Diphosphate | Guanosine diphosphate [cytosol] <=> Guanosine diphosphate [Golgi apparatus] | several | - | - | -
Ovary_GLCtg: "Glucose Transport, Golgi Apparatus" | D-Glucose [cytosol] <=> D-Glucose [Golgi apparatus] | several | - | SLC2A1 | -
Ovary_H2Otg: "H2O Transport, Golgi Apparatus" | Water [cytosol] <=> Water [Golgi apparatus] | several | - | - | -
Ovary_Htg: "Proton Diffusion, Golgi Apparatus" | Hydrogen Ion [Golgi apparatus] <=> Hydrogen Ion [cytosol] | several | - | - | -
Ovary_PAPStg: 3'-Phosphoadenylyl Sufate Golgi Transport | Phosphoadenosine phosphosulfate [cytosol] <=> Phosphoadenosine phosphosulfate [Golgi apparatus] | several | - | SLC35B2 | -
Ovary_PAPtg: "Adenosine 3', 5'-Bisphosphate Golgi Transport" | "Adenosine 3',5'-diphosphate" [Golgi apparatus] => "Adenosine 3',5'-diphosphate" [cytosol] | several | - | - | -
Ovary_PItg: "Phosphate Transport, Golgi Apparatus" | Phosphate [Golgi apparatus] => Phosphate [cytosol] | several | - | - | -
Ovary_Ser_Thrtg: Ser/Thr Transport (from Golgi to Lysosome) | Protein-Linked Serine Or Threonine Residue (O-Glycosylation Site) [Golgi apparatus] <=> Protein-Linked Serine Or Threonine Residue (O-Glycosylation Site) [compartment l] | several | - | - | -
Ovary_XSERtg: Xyl-L-Ser (Protein) Transport from Endoplasmic Reticulum to Golgi Apparatus | Xyl-L-Ser (Protein) [endoplasmic reticulum] => Xyl-L-Ser (Protein) [Golgi apparatus] | several | - | - | -
Uterus_ACNACNGAL14ACGLCGALGLUSIDEtg: Blood Group Intracellular Transport | "3',8'-LD1" [Golgi apparatus] <=> "3',8'-LD1" [cytosol] | several | - | - | -
Uterus_ACtg: "Acetate Transport, Golgi Apparatus" | Acetic acid [cytosol] <=> Acetic acid [Golgi apparatus] | several | - | - | -
Uterus_CERT1gt: Ceramide Transport Protein | N-Acylsphingosine [cytosol] <=> N-Acylsphingosine [Golgi apparatus] | several | - | CERT1 | -
Uterus_CERT2gt: Ceramide Transport Protein | D-Glucosyl-N-Acylsphingosine [cytosol] <=> D-Glucosyl-N-Acylsphingosine [Golgi apparatus] | several | - | CERT1 | -
Uterus_CMPACNAtg: "Transport of Cytidine-5'-Monophosphate-N-Acetyl-Beta-Neuraminate via CMP Antiport, Golgi Apparatus" | Cytidine monophosphate [Golgi apparatus] + Cytidine monophosphate N-acetylneuraminic acid [cytosol] <=> Cytidine monophosphate [cytosol] + Cytidine monophosphate N-acetylneuraminic acid [Golgi apparatus] | several | - | SLC35A1 | -
Uterus_CO2tg: CO2 Golgi Transport | Carbon dioxide [cytosol] <=> Carbon dioxide [Golgi apparatus] | several | - | - | -
Uterus_FUCACNGALACGLCGALGLUSIDEtg: Blood Group Intracellular Transport | "Iv3-A-Neu5Ac,Iii4-A-Fuc-Lc4Cer" [Golgi apparatus] <=> "Iv3-A-Neu5Ac,Iii4-A-Fuc-Lc4Cer" [cytosol] | several | - | - | -
Uterus_GALGALFUCFUCGALACGLCGALACGLCGAL14ACGLCGALGLUSIDEtg: Blood Group Intracellular Transport | (Gal)6 (Glc)1 (GlcNac)3 (LFuc)2 (Cer)1 [Golgi apparatus] <=> (Gal)6 (Glc)1 (GlcNac)3 (LFuc)2 (Cer)1 [cytosol] | several | - | - | -
Uterus_GALGLUSIDEtg: Transport of Galactosyl Glucosyl Ceramide | Galactosyl Glucosyl Ceramide [cytosol] <=> Galactosyl Glucosyl Ceramide [Golgi apparatus] | several | - | - | -
Uterus_GALSIDEtg: Galactocerebroside Intracellular Transport | Galactosylceramide (d18:1/16:0) [cytosol] <=> Galactosylceramide (d18:1/16:0) [Golgi apparatus] | several | - | - | -
Uterus_GDPtg: Transport of Guanosine-5'-Diphosphate | Guanosine diphosphate [cytosol] <=> Guanosine diphosphate [Golgi apparatus] | several | - | - | -
Uterus_H2Otg: "H2O Transport, Golgi Apparatus" | Water [cytosol] <=> Water [Golgi apparatus] | several | - | - | -
Uterus_Htg: "Proton Diffusion, Golgi Apparatus" | Hydrogen Ion [Golgi apparatus] <=> Hydrogen Ion [cytosol] | several | - | - | -
Uterus_NAt3_1g: Sodium Proton Antiporter (H:Na Is 1:1) | Sodium [cytosol] + Hydrogen Ion [Golgi apparatus] <=> Hydrogen Ion [cytosol] + Sodium [Golgi apparatus] | several | - | SLC9A7 or SLC9A8 | -
Uterus_PAPStg: 3'-Phosphoadenylyl Sufate Golgi Transport | Phosphoadenosine phosphosulfate [cytosol] <=> Phosphoadenosine phosphosulfate [Golgi apparatus] | several | - | SLC35B2 | -
Uterus_PAPtg: "Adenosine 3', 5'-Bisphosphate Golgi Transport" | "Adenosine 3',5'-diphosphate" [Golgi apparatus] => "Adenosine 3',5'-diphosphate" [cytosol] | several | - | - | -
Uterus_PItg: "Phosphate Transport, Golgi Apparatus" | Phosphate [Golgi apparatus] => Phosphate [cytosol] | several | - | - | -
Uterus_Ser_Thrtg: Ser/Thr Transport (from Golgi to Lysosome) | Protein-Linked Serine Or Threonine Residue (O-Glycosylation Site) [Golgi apparatus] <=> Protein-Linked Serine Or Threonine Residue (O-Glycosylation Site) [compartment l] | several | - | - | -
Uterus_SGALSIDEtg: Transport of Sulfatide Galactocerebroside | Sulfatide Galactocerebroside [cytosol] <=> Sulfatide Galactocerebroside [Golgi apparatus] | several | - | - | -
Uterus_XSERtg: Xyl-L-Ser (Protein) Transport from Endoplasmic Reticulum to Golgi Apparatus | Xyl-L-Ser (Protein) [endoplasmic reticulum] => Xyl-L-Ser (Protein) [Golgi apparatus] | several | - | - | -
Uterus_SPHINGStg: Sphingosine Intracellular Transport | Sphingosine [cytosol] <=> Sphingosine [Golgi apparatus] | several | - | - | -
Uterus_Rtotaltg: Fatty Acid Intracellular Transport | R Total [cytosol] <=> R Total [Golgi apparatus] | several | - | - | -
Uterus_ATPtg: "ADP/ATP Transporter, Golgi" | Adenosine triphosphate [cytosol] + ADP [Golgi apparatus] => ADP [cytosol] + Adenosine triphosphate [Golgi apparatus] | several | - | - | -
Breast_ACtg: "Acetate Transport, Golgi Apparatus" | Acetic acid [cytosol] <=> Acetic acid [Golgi apparatus] | several | - | - | -
Breast_CERT1gt: Ceramide Transport Protein | N-Acylsphingosine [cytosol] <=> N-Acylsphingosine [Golgi apparatus] | several | - | CERT1 | -
Breast_CERT2gt: Ceramide Transport Protein | D-Glucosyl-N-Acylsphingosine [cytosol] <=> D-Glucosyl-N-Acylsphingosine [Golgi apparatus] | several | - | CERT1 | -
Breast_CMPACNAtg: "Transport of Cytidine-5'-Monophosphate-N-Acetyl-Beta-Neuraminate via CMP Antiport, Golgi Apparatus" | Cytidine monophosphate [Golgi apparatus] + Cytidine monophosphate N-acetylneuraminic acid [cytosol] <=> Cytidine monophosphate [cytosol] + Cytidine monophosphate N-acetylneuraminic acid [Golgi apparatus] | several | - | SLC35A1 | -
Breast_CO2tg: CO2 Golgi Transport | Carbon dioxide [cytosol] <=> Carbon dioxide [Golgi apparatus] | several | - | - | -
Breast_FUCACNGALACGLCGALGLUSIDEtg: Blood Group Intracellular Transport | "Iv3-A-Neu5Ac,Iii4-A-Fuc-Lc4Cer" [Golgi apparatus] <=> "Iv3-A-Neu5Ac,Iii4-A-Fuc-Lc4Cer" [cytosol] | several | - | - | -
Breast_GALGALFUCFUCGALACGLCGALACGLCGAL14ACGLCGALGLUSIDEtg: Blood Group Intracellular Transport | (Gal)6 (Glc)1 (GlcNac)3 (LFuc)2 (Cer)1 [Golgi apparatus] <=> (Gal)6 (Glc)1 (GlcNac)3 (LFuc)2 (Cer)1 [cytosol] | several | - | - | -
Breast_GALSIDEtg: Galactocerebroside Intracellular Transport | Galactosylceramide (d18:1/16:0) [cytosol] <=> Galactosylceramide (d18:1/16:0) [Golgi apparatus] | several | - | - | -
Breast_GDPtg: Transport of Guanosine-5'-Diphosphate | Guanosine diphosphate [cytosol] <=> Guanosine diphosphate [Golgi apparatus] | several | - | - | -
Breast_H2Otg: "H2O Transport, Golgi Apparatus" | Water [cytosol] <=> Water [Golgi apparatus] | several | - | - | -
Breast_Htg: "Proton Diffusion, Golgi Apparatus" | Hydrogen Ion [Golgi apparatus] <=> Hydrogen Ion [cytosol] | several | - | - | -
Breast_NAt3_1g: Sodium Proton Antiporter (H:Na Is 1:1) | Sodium [cytosol] + Hydrogen Ion [Golgi apparatus] <=> Hydrogen Ion [cytosol] + Sodium [Golgi apparatus] | several | - | SLC9A7 or SLC9A8 | -
Breast_Kt3g: Potassium Transport via Proton Antiport | Hydrogen Ion [Golgi apparatus] + Potassium [cytosol] <=> Hydrogen Ion [cytosol] + Potassium [Golgi apparatus] | several | - | SLC9A7 or SLC9A8 | -
Breast_PAPStg: 3'-Phosphoadenylyl Sufate Golgi Transport | Phosphoadenosine phosphosulfate [cytosol] <=> Phosphoadenosine phosphosulfate [Golgi apparatus] | several | - | SLC35B2 | -
Breast_PAPtg: "Adenosine 3', 5'-Bisphosphate Golgi Transport" | "Adenosine 3',5'-diphosphate" [Golgi apparatus] => "Adenosine 3',5'-diphosphate" [cytosol] | several | - | - | -
Breast_PCHOL_HStg: Phosphatidylcholine Scramblase | Phosphatidylcholine [cytosol] <=> Phosphatidylcholine [Golgi apparatus] | several | - | - | -
Breast_PItg: "Phosphate Transport, Golgi Apparatus" | Phosphate [Golgi apparatus] => Phosphate [cytosol] | several | - | - | -
Breast_Ser_Thrtg: Ser/Thr Transport (from Golgi to Lysosome) | Protein-Linked Serine Or Threonine Residue (O-Glycosylation Site) [Golgi apparatus] <=> Protein-Linked Serine Or Threonine Residue (O-Glycosylation Site) [compartment l] | several | - | - | -
Breast_SGALSIDEtg: Transport of Sulfatide Galactocerebroside | Sulfatide Galactocerebroside [cytosol] <=> Sulfatide Galactocerebroside [Golgi apparatus] | several | - | - | -
Breast_SPHMYLNtg: Sphingomyelin Intracellular Transport | Sphingomyelin [cytosol] <=> Sphingomyelin [Golgi apparatus] | several | - | - | -
Breast_XSERtg: Xyl-L-Ser (Protein) Transport from Endoplasmic Reticulum to Golgi Apparatus | Xyl-L-Ser (Protein) [endoplasmic reticulum] => Xyl-L-Ser (Protein) [Golgi apparatus] | several | - | - | -
Breast_DAG_HStg: Diacylglycerol Golgi Export | Diglyceride [Golgi apparatus] => Diglyceride [cytosol] | several | - | - | -
Breast_SPHINGStg: Sphingosine Intracellular Transport | Sphingosine [cytosol] <=> Sphingosine [Golgi apparatus] | several | - | - | -
Breast_Rtotaltg: Fatty Acid Intracellular Transport | R Total [cytosol] <=> R Total [Golgi apparatus] | several | - | - | -
Breast_ATPtg: "ADP/ATP Transporter, Golgi" | Adenosine triphosphate [cytosol] + ADP [Golgi apparatus] => ADP [cytosol] + Adenosine triphosphate [Golgi apparatus] | several | - | - | -
Cervix_ACNACNGAL14ACGLCGALGLUSIDEtg: Blood Group Intracellular Transport | "3',8'-LD1" [Golgi apparatus] <=> "3',8'-LD1" [cytosol] | several | - | - | -
Cervix_ACtg: "Acetate Transport, Golgi Apparatus" | Acetic acid [cytosol] <=> Acetic acid [Golgi apparatus] | several | - | - | -
Cervix_CERT1gt: Ceramide Transport Protein | N-Acylsphingosine [cytosol] <=> N-Acylsphingosine [Golgi apparatus] | several | - | CERT1 | -
Cervix_CERT2gt: Ceramide Transport Protein | D-Glucosyl-N-Acylsphingosine [cytosol] <=> D-Glucosyl-N-Acylsphingosine [Golgi apparatus] | several | - | CERT1 | -
Cervix_CMPACNAtg: "Transport of Cytidine-5'-Monophosphate-N-Acetyl-Beta-Neuraminate via CMP Antiport, Golgi Apparatus" | Cytidine monophosphate [Golgi apparatus] + Cytidine monophosphate N-acetylneuraminic acid [cytosol] <=> Cytidine monophosphate [cytosol] + Cytidine monophosphate N-acetylneuraminic acid [Golgi apparatus] | several | - | SLC35A1 | -
Cervix_CO2tg: CO2 Golgi Transport | Carbon dioxide [cytosol] <=> Carbon dioxide [Golgi apparatus] | several | - | - | -
Cervix_GALGALFUCFUCGALACGLCGALACGLCGAL14ACGLCGALGLUSIDEtg: Blood Group Intracellular Transport | (Gal)6 (Glc)1 (GlcNac)3 (LFuc)2 (Cer)1 [Golgi apparatus] <=> (Gal)6 (Glc)1 (GlcNac)3 (LFuc)2 (Cer)1 [cytosol] | several | - | - | -
Cervix_GALGLUSIDEtg: Transport of Galactosyl Glucosyl Ceramide | Galactosyl Glucosyl Ceramide [cytosol] <=> Galactosyl Glucosyl Ceramide [Golgi apparatus] | several | - | - | -
Cervix_GALSIDEtg: Galactocerebroside Intracellular Transport | Galactosylceramide (d18:1/16:0) [cytosol] <=> Galactosylceramide (d18:1/16:0) [Golgi apparatus] | several | - | - | -
Cervix_GDPtg: Transport of Guanosine-5'-Diphosphate | Guanosine diphosphate [cytosol] <=> Guanosine diphosphate [Golgi apparatus] | several | - | - | -
Cervix_H2Otg: "H2O Transport, Golgi Apparatus" | Water [cytosol] <=> Water [Golgi apparatus] | several | - | - | -